One subsystem of AGORA2 Escherichia coli KTE203, a genome-scale metabolic model of Escherichia coli KTE203, version 2.01: 23 reactions and 22 genes.

1. Carbamoyl-Phosphate Synthase (Glutamine-Hydrolysing), EC 6.3.5.5
   2 ATP + L-glutamine + Water + Bicarbonate -> 2 ADP + Carbamoyl phosphate + L-glutamate + 2 proton + hydrogenphosphate  (cytosol)
   Genes: 1181749.3.1261_4.peg or 1181749.3.1262_1.peg

2. aspartate carbamoyltransferase, EC 2.1.3.2
   L-aspartate + Carbamoyl phosphate -> N-Carbamoyl-L-aspartate + proton + hydrogenphosphate  (cytosol)
   Genes: 1181749.3.1081_5.peg

3. Dihydroorotase, EC 3.5.2.3
   (S)-dihydroorotate + Water <-> N-Carbamoyl-L-aspartate + proton  (cytosol)
   Genes: 1181749.3.2342_6.peg

4. CTP Synthase (Glutamine), EC 6.3.4.2
   ATP + L-glutamine + Water + UTP -> ADP + CTP + L-glutamate + 2 proton + hydrogenphosphate  (cytosol)
   Genes: 1181749.3.4032_19.peg

5. dihydoorotic acid dehydrogenase (quinone8), EC 1.3.5.2
   (S)-dihydroorotate + Ubiquinone-8 -> Orotate + Ubiquinol-8  (cytosol)
   Genes: 1181749.3.2165_12.peg

6. Orotidine-5-phosphate pyrophosphate phosphoribosyltransferase, EC 2.4.2.10
   Orotate + 5-Phospho-alpha-D-ribose 1-diphosphate -> Orotidine 5-phosphate + Diphosphate  (cytosol)
   Genes: 1181749.3.456_13.peg

7. Orotidine-5-Phosphate Decarboxylase, EC 4.1.1.23
   proton + Orotidine 5-phosphate -> Carbon dioxide + UMP  (cytosol)
   Genes: 1181749.3.2546_14.peg

8. dihydroorotic acid (menaquinone-8), EC 1.3.5.2
   (S)-dihydroorotate + Menaquinone 8 -> Menaquinol 8 + Orotate  (cytosol)
   Genes: 1181749.3.2165_12.peg

9. Uridine Kinase (ATP:Uridine), EC 2.7.1.213, 2.7.1.48
   ATP + Uridine -> ADP + proton + UMP  (cytosol)
   Genes: A15G_RS06275 or WP_001295424.1 or (WP_000808376.1 or A15G_RS02885)

10. cytidine kinase (dCTP:Cytidine), EC 2.7.1.48
   Cytidine + dCTP -> CMP + dCDP + proton  (cytosol)
   Genes: A15G_RS06275 or (WP_000808376.1 or A15G_RS02885)

11. cytidine kinase (dUTP:Cytidine), EC 2.7.1.48
   Cytidine + dUTP -> CMP + dUDP + proton  (cytosol)
   Genes: A15G_RS06275 or (WP_000808376.1 or A15G_RS02885)

12. cytidine kinase (dATP:Cytidine), EC 2.7.1.48
   Cytidine + dATP -> CMP + dADP + proton  (cytosol)
   Genes: A15G_RS06275 or (A15G_RS02885 or WP_000808376.1)

13. cytidine kinase (dGTP:Cytidine), EC 2.7.1.48
   Cytidine + dGTP -> CMP + dGDP + proton  (cytosol)
   Genes: A15G_RS06275 or (A15G_RS02885 or WP_000808376.1)

14. cytidine kinase (dTTP:Cytidine), EC 2.7.1.48
   Cytidine + dTTP -> CMP + dTDP + proton  (cytosol)
   Genes: A15G_RS06275 or (WP_000808376.1 or A15G_RS02885)

15. uridine kinase (GTP:Uridine), EC 2.7.1.48
   GTP + Uridine -> GDP + proton + UMP  (cytosol)
   Genes: A15G_RS06275 or WP_001295424.1 or (A15G_RS02885 or WP_000808376.1)

16. uridine kinase (ITP:Uridine), EC 2.7.1.48
   ITP(3-) + Uridine -> proton + IDP(3-) + UMP  (cytosol)
   Genes: A15G_RS06275 or WP_001295424.1 or (WP_000808376.1 or A15G_RS02885)

17. uridine kinase (UTP:Uridine), EC 2.7.1.48
   Uridine + UTP -> proton + UDP + UMP  (cytosol)
   Genes: A15G_RS06275 or (A15G_RS02885 or WP_000808376.1)

18. uridine kinase (dCTP:Uridine), EC 2.7.1.48
   dCTP + Uridine -> dCDP + proton + UMP  (cytosol)
   Genes: A15G_RS06275 or (A15G_RS02885 or WP_000808376.1)

19. uridine kinase (dUTP:Uridine), EC 2.7.1.48
   dUTP + Uridine -> dUDP + proton + UMP  (cytosol)
   Genes: A15G_RS06275 or (A15G_RS02885 or WP_000808376.1)

20. uridine kinase (dATP:Uridine), EC 2.7.1.48
   dATP + Uridine -> dADP + proton + UMP  (cytosol)
   Genes: A15G_RS06275 or (WP_000808376.1 or A15G_RS02885)

21. uridine kinase (dGTP:Uridine), EC 2.7.1.48
   dGTP + Uridine -> dGDP + proton + UMP  (cytosol)
   Genes: A15G_RS06275 or (A15G_RS02885 or WP_000808376.1)

22. uridine kinase (dTTP:Uridine), EC 2.7.1.48
   dTTP + Uridine -> dTDP + proton + UMP  (cytosol)
   Genes: A15G_RS06275 or (WP_000808376.1 or A15G_RS02885)

23. yUMP synthetase, EC 4.2.1.70
   alpha-D-Ribose 5-phosphate + uracil <-> Water + Pseudouridine 5-phosphate  (cytosol)
   Genes: (A15G_RS05065 and A15G_RS01000) or (A15G_RS10080 and (A15G_RS03780 or WP_000079112.1) and A15G_RS10605 and (WP_000846343.1 or A15G_RS10850) and A15G_RS15915 and A15G_RS05670)

Subsystem: Pyrimidine synthesis